100176.0 (lanl/friendlyNets): Valine, leucine and isoleucine biosynthesis
Organism: Papillibacter cinnamivorans
10 reactions and 8 genes.
The model file names no subsystems; reactions are grouped by the subsystem or pathway that their identifiers have in BiGG, VMH, KEGG or MetaCyc, so a group may be only a fragment of its pathway.

- H2O + Acetyl-CoA + 3-Methyl-2-oxobutanoate => 2-Isopropylmalate + CoA + H+ in the cytosol. acetyl-CoA:3-methyl-2-oxobutanoate C-acetyltransferase (thioester-hydrolysing, carboxymethyl-forming) (EC 2.3.3.13, 4.1.3.12), encoded by SMC46284.1.
- 2-Isopropylmalate <=> H2O + 2-Isopropylmaleate in the cytosol. 2-Isopropylmalate hydro-lyase (EC 4.2.1.33), encoded by (SMC50140.1 and SMC50123.1) or SMC50140.1 or SMC50123.1.
- 3-Isopropylmalate <=> 2-Isopropylmaleate + H2O in the cytosol. 3-Isopropylmalate hydro-lyase (EC 4.2.1.33), encoded by (SMC50140.1 and SMC50123.1) or SMC50140.1 or SMC50123.1.
- 2,3-Dihydroxy-3-methylvalerate + NADP <=> (R)-3-Hydroxy-3-methyl-2-oxopentanoate + NADPH + H+ in the cytosol. (R)-2,3-Dihydroxy-3-methylpentanoate:NADP+ oxidoreductase (isomerizing) (EC 1.1.1.86), encoded by SMC72624.1.
- NAD + 3-Isopropylmalate <=> 2-isopropyl-3-oxosuccinate + NADH + H+ in the cytosol. 3-Isopropylmalate:NAD+ oxidoreductase (EC 1.1.1.85), encoded by SMC50172.1.
- H+ + 2-isopropyl-3-oxosuccinate => CO2 + 4MOP in the cytosol. 2-Oxo-4-methyl-3-carboxypentanoate decarboxylation, no gene assigned.
- 2,3-Dihydroxy-3-methylvalerate => H2O + 3MOP in the cytosol. (R)-2,3-Dihydroxy-3-methylpentanoate hydro-lyase (EC 4.2.1.9), encoded by SMC72612.1.
- NADH + CO2 + 2-Oxobutyrate <=> D-erythro-3-Methylmalate + NAD in the cytosol. (2R,3S)-3-methylmalate:NAD+ oxidoreductase (EC 1.1.1.85), encoded by SMC50172.1.
- NADP + 2,3-Dihydroxy-isovalerate <=> 2-Oxo-3-hydroxyisovalerate + NADPH + H+ in the cytosol. (R)-2,3-Dihydroxy-3-methylbutanoate:NADP+ oxidoreductase (isomerizing) (EC 1.1.1.86), encoded by SMC72624.1.
- Pyruvate + H+ + 2-Oxobutyrate => 2-Aceto-2-hydroxybutanoate + CO2 in the cytosol. pyruvate:2-oxobutanoate acetaldehydetransferase (decarboxylating) (EC 2.2.1.6), encoded by SMC72637.1 or SMC72655.1.